One subsystem of Generated by homology with MetaCyc database (JunGeng/Microbiota-D3), a genome-scale metabolic model of an organism or community that the file does not name: 3 reactions and 5 genes.

- (S)-dihydroorotate + H2O ⇌ N-carbamoyl-L-aspartate + H+ in the system. dihydroorotase;dihydrooratase (EC 3.5.2.3), encoded by WP_019662672.1.
- 2 ATP + L-glutamine + hydrogencarbonate + H2O → 2 ADP + carbamoyl phosphate + L-glutamate + 2 H+ + phosphate in the system. carbamoyl phosphate synthase;carbamoyl-phosphate synthetase;carbamoyl phosphate synthetase;glutamine-dependent carbamoyl-phosphate synthase;carbamoyl-phosphate synthase (glutamine-hydrolysing) (EC 6.3.5.5), encoded by WP_005352795.1 or WP_005354265.1 or WP_005354269.1.
- orotidine 5'-phosphate + diphosphate ⇌ orotate + 5-phospho-alpha-D-ribose 1-diphosphate in the system. orotate phosphoribosyltransferase (EC 2.4.2.10), encoded by WP_005352976.1.

Genes: WP_019662672.1, WP_005352795.1, WP_005354265.1, WP_005354269.1, WP_005352976.1

Subsystem: UMP biosynthesis I